EMBL GEMs Laribacter hongkongensis HLHK9: Tyrosine, Tryptophan, and Phenylalanine Metabolism
Organism: Laribacter hongkongensis HLHK9
19 reactions and 25 genes.
The model file names no subsystems; reactions are grouped by the subsystem or pathway that their identifiers have in BiGG, VMH, KEGG or MetaCyc, so a group may be only a fragment of its pathway.

reaction | equation | compartment | EC | gene rule | PMID
3-deoxy-D-arabino-heptulosonate 7-phosphate synthetase | D-Erythrose 4-phosphate + H2O + Phosphoenolpyruvate → 2-Dehydro-3-deoxy-D-arabino-heptonate 7-phosphate + Phosphate | cytosol | 2.5.1.54 | WP_012695529.1 or WP_012697085.1 | -
3-dehydroquinate synthase | 2-Dehydro-3-deoxy-D-arabino-heptonate 7-phosphate → 3-Dehydroquinate + Phosphate | cytosol | 4.2.3.4 | WP_012698398.1 | -
3-dehydroquinate dehydratase, irreversible | 3-Dehydroquinate → 3-Dehydroshikimate + H2O | cytosol | 4.2.1.10 | WP_041825824.1 | -
Shikimate dehydrogenase | 3-Dehydroshikimate + H+ + Nicotinamide adenine dinucleotide phosphate - reduced ⇌ Nicotinamide adenine dinucleotide phosphate + Shikimate | cytosol | 1.1.1.282 | WP_012697343.1 | -
Shikimate kinase | ATP + Shikimate → ADP + H+ + Shikimate 5-phosphate | cytosol | 2.7.1.71 | WP_012698399.1 | -
3-phosphoshikimate 1-carboxyvinyltransferase | Phosphoenolpyruvate + Shikimate 5-phosphate ⇌ 5-O-(1-Carboxyvinyl)-3-phosphoshikimate + Phosphate | cytosol | 2.5.1.19 | WP_012696352.1 or WP_012698020.1 | -
Chorismate synthase | 5-O-(1-Carboxyvinyl)-3-phosphoshikimate → Chorismate + Phosphate | cytosol | 4.2.3.5 | WP_012697987.1 | -
Anthranilate synthase | Chorismate + L-Glutamine → Anthranilate + L-Glutamate + H+ + Pyruvate | cytosol | 4.1.3.27 | (WP_012696063.1 and WP_012696970.1) or (WP_012696970.1 and WP_012697313.1) | -
Anthranilate phosphoribosyltransferase | Anthranilate + 5-Phospho-alpha-D-ribose 1-diphosphate → Diphosphate + N-(5-Phospho-D-ribosyl)anthranilate | cytosol | 2.4.2.18 | WP_012696969.1 | -
Phosphoribosylanthranilate isomerase (irreversible) | N-(5-Phospho-D-ribosyl)anthranilate → 1-(2-Carboxyphenylamino)-1-deoxy-D-ribulose 5-phosphate | cytosol | 5.3.1.24 | WP_012696727.1 | -
Indole-3-glycerol-phosphate synthase | 1-(2-Carboxyphenylamino)-1-deoxy-D-ribulose 5-phosphate + H+ → C'-(3-Indolyl)-glycerol 3-phosphate + CO2 + H2O | cytosol | 4.1.1.48 | WP_012696923.1 | -
Tryptophan synthase (indoleglycerol phosphate) | C'-(3-Indolyl)-glycerol 3-phosphate + L-Serine → Glyceraldehyde 3-phosphate + H2O + L-Tryptophan | cytosol | 4.2.1.20 | (WP_012696728.1 and WP_012696729.1) or (WP_012696729.1 and WP_012698013.1) | -
Tryptophan synthase (indoleglycerol phosphate) | C'-(3-Indolyl)-glycerol 3-phosphate → Glyceraldehyde 3-phosphate + Indole | cytosol | 4.2.1.20 | WP_012696729.1 | -
Tryptophan synthase (indole) | Indole + L-Serine → H2O + L-Tryptophan | cytosol | 4.2.1.20 | WP_012696728.1 | -
Phenylalanine transaminase | 2-Oxoglutarate + L-Phenylalanine ⇌ L-Glutamate + Phenylpyruvate | cytosol | 2.6.1.9 | WP_012696816.1 or WP_012697312.1 or WP_012697568.1 or WP_012697615.1 or WP_027823872.1 or WP_081433573.1 | -
Tyrosine transaminase | 2-Oxoglutarate + L-Tyrosine ⇌ 3-(4-Hydroxyphenyl)pyruvate + L-Glutamate | cytosol | 2.6.1.1, 2.6.1.5, 2.6.1.57 | WP_012696816.1 or WP_012697312.1 or WP_012697568.1 or WP_027823872.1 or WP_081433573.1 | -
Chorismate mutase | Chorismate → Prephenate | cytosol | 5.4.99.5 | WP_012697085.1 or WP_012697310.1 | -
Prephenate dehydrogenase | Nicotinamide adenine dinucleotide + Prephenate → 3-(4-Hydroxyphenyl)pyruvate + CO2 + Nicotinamide adenine dinucleotide - reduced | cytosol | 1.3.1.12 | WP_012698020.1 | -
Prephenate dehydratase | H+ + Prephenate → CO2 + H2O + Phenylpyruvate | cytosol | 4.2.1.91 | WP_012697310.1 | -